# Lysine biosynthesis - Listeria monocytogenes WSLC1042 (serotype 4b)
KEGG pathway lmox00300
Organism: Listeria monocytogenes WSLC1042 (serotype 4b) (Prokaryotes > Bacteria > Bacilli > Listeria)
Genes are placed on KEGG's reference pathway by orthology. The organism may not use every step.
Class: Metabolism > Amino acid metabolism

[Lysine biosynthesis, acetyl-DAP pathway, aspartate => lysine (module M00525, complete in this genome)]
1) L-Aspartate => 4-Phospho-L-aspartate. ATP + L-Aspartate <=> ADP + 4-Phospho-L-aspartate (R00480, EC 2.7.2.4). Catalysed by aspartate kinase: AX24_09765, AX24_04665, AX24_03560.
2) 4-Phospho-L-aspartate => L-Aspartate 4-semialdehyde. L-Aspartate 4-semialdehyde + Orthophosphate + NADP+ <=> 4-Phospho-L-aspartate + NADPH + H+ (R02291, EC 1.2.1.11). Catalysed by aspartate-semialdehyde dehydrogenase: AX24_04670.
3) L-Aspartate 4-semialdehyde => (2S,4S)-4-Hydroxy-2,3,4,5-tetrahydrodipicolinate. L-Aspartate 4-semialdehyde + Pyruvate <=> (2S,4S)-4-Hydroxy-2,3,4,5-tetrahydrodipicolinate + H2O (R10147, EC 4.3.3.7). Catalysed by 4-hydroxy-tetrahydrodipicolinate synthase: AX24_04660.
4) (2S,4S)-4-Hydroxy-2,3,4,5-tetrahydrodipicolinate => 2,3,4,5-Tetrahydrodipicolinate. 2,3,4,5-Tetrahydrodipicolinate + NAD+ + H2O <=> (2S,4S)-4-Hydroxy-2,3,4,5-tetrahydrodipicolinate + NADH + H+ (R04198, EC 1.17.1.8). Catalysed by 4-hydroxy-tetrahydrodipicolinate reductase: AX24_07310. Alternatively: 2,3,4,5-Tetrahydrodipicolinate + NADP+ + H2O <=> (2S,4S)-4-Hydroxy-2,3,4,5-tetrahydrodipicolinate + NADPH + H+ (R04199, EC 1.17.1.8). Catalysed by 4-hydroxy-tetrahydrodipicolinate reductase: AX24_07310.
5) 2,3,4,5-Tetrahydrodipicolinate => N-Acetyl-L-2-amino-6-oxopimelate. 2,3,4,5-Tetrahydrodipicolinate + Acetyl-CoA + H2O <=> N-Acetyl-L-2-amino-6-oxopimelate + CoA (R04364, EC 2.3.1.89). Catalysed by tetrahydrodipicolinate N-acetyltransferase: AX24_02445.
6) N-Acetyl-L-2-amino-6-oxopimelate => N6-Acetyl-LL-2,6-diaminoheptanedioate. N6-Acetyl-LL-2,6-diaminoheptanedioate + 2-Oxoglutarate <=> N-Acetyl-L-2-amino-6-oxopimelate + L-Glutamate (R04467, EC 2.6.1.-). Catalysed by aminotransferase: AX24_02420.
7) N6-Acetyl-LL-2,6-diaminoheptanedioate <=> LL-2,6-Diaminoheptanedioate. N6-Acetyl-LL-2,6-diaminoheptanedioate + H2O <=> Acetate + LL-2,6-Diaminoheptanedioate (R02733, EC 3.5.1.47). Catalysed by N-acetyldiaminopimelate deacetylase: AX24_02450.
8) LL-2,6-Diaminoheptanedioate <=> meso-2,6-Diaminoheptanedioate (R02735, EC 5.1.1.7). Catalysed by diaminopimelate epimerase: AX24_07865.
9) meso-2,6-Diaminoheptanedioate => L-Lysine. meso-2,6-Diaminoheptanedioate <=> L-Lysine + CO2 (R00451, EC 4.1.1.20). Catalysed by diaminopimelate decarboxylase: AX24_07545.

[Lysine biosynthesis, succinyl-DAP pathway, aspartate => lysine (module M00016, partly present)]
1) L-Aspartate => 4-Phospho-L-aspartate. Reaction R00480 (AX24_09765, AX24_04665, AX24_03560), as in step 1 of module M00525.
2) 4-Phospho-L-aspartate => L-Aspartate 4-semialdehyde. Reaction R02291 (AX24_04670), as in step 2 of module M00525.
3) L-Aspartate 4-semialdehyde => (2S,4S)-4-Hydroxy-2,3,4,5-tetrahydrodipicolinate. Reaction R10147 (AX24_04660), as in step 3 of module M00525.
4) (2S,4S)-4-Hydroxy-2,3,4,5-tetrahydrodipicolinate => 2,3,4,5-Tetrahydrodipicolinate. Reaction R04198 (AX24_07310), as in step 4 of module M00525. Alternatively: Reaction R04199 (AX24_07310), as in step 4 of module M00525.
5) 2,3,4,5-Tetrahydrodipicolinate => N-Succinyl-2-L-amino-6-oxoheptanedioate. Reaction R04365. No gene is listed for this step.
6) N-Succinyl-2-L-amino-6-oxoheptanedioate <=> N-Succinyl-LL-2,6-diaminoheptanedioate. N-Succinyl-LL-2,6-diaminoheptanedioate + 2-Oxoglutarate <=> N-Succinyl-2-L-amino-6-oxoheptanedioate + L-Glutamate (R04475, EC 2.6.1.17). Catalysed by acetylornithine/N-succinyldiaminopimelate aminotransferase: argD (AX24_05470).
7) N-Succinyl-LL-2,6-diaminoheptanedioate => LL-2,6-Diaminoheptanedioate. N-Succinyl-LL-2,6-diaminoheptanedioate + H2O <=> Succinate + LL-2,6-Diaminoheptanedioate (R02734, EC 3.5.1.18). Catalysed by succinyl-diaminopimelate desuccinylase: AX24_14080, AX24_05645.
8) LL-2,6-Diaminoheptanedioate <=> meso-2,6-Diaminoheptanedioate. Reaction R02735 (AX24_07865), as in step 8 of module M00525.
9) meso-2,6-Diaminoheptanedioate => L-Lysine. Reaction R00451 (AX24_07545), as in step 9 of module M00525.

[Further reactions]
* meso-2,6-Diaminoheptanedioate => UDP-N-acetylmuramoyl-L-alanyl-gamma-D-glutamyl-meso-2,6-diaminopimelate. ATP + UDP-N-acetylmuramoyl-L-alanyl-D-glutamate + meso-2,6-Diaminoheptanedioate <=> ADP + Orthophosphate + UDP-N-acetylmuramoyl-L-alanyl-gamma-D-glutamyl-meso-2,6-diaminopimelate (R02788, EC 6.3.2.13). Catalysed by UDP-N-acetylmuramoyl-L-alanyl-D-glutamate--2,6-diaminopimelate ligase: AX24_08010.
* UDP-N-acetylmuramoyl-L-alanyl-gamma-D-glutamyl-meso-2,6-diaminopimelate => UDP-N-acetylmuramoyl-L-alanyl-D-glutamyl-6-carboxy-L-lysyl-D-alanyl-D-alanine. ATP + UDP-N-acetylmuramoyl-L-alanyl-gamma-D-glutamyl-meso-2,6-diaminopimelate + D-Alanyl-D-alanine <=> ADP + Orthophosphate + UDP-N-acetylmuramoyl-L-alanyl-D-glutamyl-6-carboxy-L-lysyl-D-alanyl-D-alanine (R04617, EC 6.3.2.10). Catalysed by UDP-N-acetylmuramoyl-tripeptide--D-alanyl-D-alanine ligase: AX24_01615.
* L-Homoserine <=> L-Aspartate 4-semialdehyde. L-Homoserine + NAD+ <=> L-Aspartate 4-semialdehyde + NADH + H+ (R01773, EC 1.1.1.3). Catalysed by homoserine dehydrogenase: AX24_10690.
* L-Homoserine <=> L-Aspartate 4-semialdehyde. L-Homoserine + NADP+ <=> L-Aspartate 4-semialdehyde + NADPH + H+ (R01775, EC 1.1.1.3). Catalysed by homoserine dehydrogenase: AX24_10690.

[Modules complete in this genome]
* Lysine biosynthesis, acetyl-DAP pathway, aspartate => lysine (M00525)
